glucosylglycerol biosynthesis in an organism or community that the file does not name
Subsystem of Rectum.out.p_ctg.gfa.seq.fa.len.circular.fa.090 (ParkinsonLab/ChickenGIT_modeling), a genome-scale metabolic model of an organism or community that the file does not name. It holds 7 reactions and 2 genes.

1. sn-Glycerol-3-phosphate:NAD+ 2-oxidoreductase, EC 1.1.1.94
   H+ + NADH + Glycerone-phosphate -> NAD + Glycerol-3-phosphate  (cytosol)
   Genes: Rectum_out_p_ctg_gfa_seq_fa_len_circular_959567_960547

2. sn-Glycerol-3-phosphate:NADP+ 2-oxidoreductase, EC 1.1.1.94
   H+ + NADPH + Glycerone-phosphate -> NADP + Glycerol-3-phosphate  (cytosol)
   Genes: Rectum_out_p_ctg_gfa_seq_fa_len_circular_959567_960547

3. alpha-D-Glucose 1-phosphate 1,6-phosphomutase, EC 5.4.2.2, 2.7.5.1
   Glucose-1-phosphate <-> D-glucose-6-phosphate  (cytosol)
   Genes: Rectum_out_p_ctg_gfa_seq_fa_len_circular_201489_199930

4. D-Ribose 1,5-phosphomutase, EC 5.4.2.2, 2.7.5.1
   Ribose 1-phosphate <-> ribose-5-phosphate  (cytosol)
   Genes: Rectum_out_p_ctg_gfa_seq_fa_len_circular_201489_199930

5. alpha-D-Hexose 1-phosphate 1,6-phosphomutase, EC 5.4.2.2, 2.7.5.1
   alpha-D-Hexose 1-phosphate <-> alpha-D-Hexose 6-phosphate  (cytosol)
   Genes: Rectum_out_p_ctg_gfa_seq_fa_len_circular_201489_199930

6. alpha-D-glucose 1,6-phosphomutase, EC 5.4.2.2, 2.7.5.1
   Glucose-1-phosphate <-> beta-D-Glucose 6-phosphate  (cytosol)
   Genes: Rectum_out_p_ctg_gfa_seq_fa_len_circular_201489_199930

7. D-Ribose 1,5-phosphomutase, EC 5.4.2.2, 2.7.5.1
   Ribose 1-phosphate <-> alpha-D-Ribose 5-phosphate  (cytosol)
   Genes: Rectum_out_p_ctg_gfa_seq_fa_len_circular_201489_199930

Genes: Rectum_out_p_ctg_gfa_seq_fa_len_circular_959567_960547, Rectum_out_p_ctg_gfa_seq_fa_len_circular_201489_199930